pyrimidine deoxyribonucleotide phosphorylation in an organism or community that the file does not name
Subsystem of output_orthofinder_from_IAI1 (PaulineGHG/aucomana), a genome-scale metabolic model of an organism or community that the file does not name. It holds 4 reactions and 3 genes.

- ATP + dTMP => ADP + dTDP in the cytosol. thymidylate kinase, encoded by c1370.
- dTDP + ATP => dTTP + ADP in the cytosol. multifunctional nucleoside diphosphate kinase and apyrimidinic endonuclease and 3'-phosphodiesterase, encoded by c3041.
- ATP + dCMP => ADP + dCDP in the cytosol. cytidylate kinase, encoded by c1048.
- dCDP + ATP => dCTP + ADP in the cytosol. multifunctional nucleoside diphosphate kinase and apyrimidinic endonuclease and 3'-phosphodiesterase, encoded by c3041.